One subsystem of Model Exported from COBRA Toolbox (emilpaulitz/PCM), a genome-scale metabolic model of Arabidopsis thaliana: 4 reactions and 3 genes.

reaction | equation | compartment | EC | gene rule | PMID
PRAM_GAR lygase | Adenosine 5-triphosphate + Glycine + 5-phospho-beta-D-ribosylaminium => Adenosine 5-diphosphate + Orthophosphate + H+, proton + 5-phosphoribosylglycineamide | chloroplast | 6.3.4.13 | KI387_009572 | -
5-phosphoribosylamine:diphosphate phospho-alpha-D-ribosyltransferase (glutamate-amidating) | Diphosphate, Pyrophosphate + Glutamate + 5-phospho-beta-D-ribosylaminium <=> H2O, water + Glutamine + 5-Phosphoribosyl 1-pyrophosphate | chloroplast | 2.4.2.14 | KI387_015548 | -
FGAM_L-glutamate amido-ligase | H2O, water + Adenosine 5-triphosphate + Glutamine + 5-phosphoribosyl-formylglycinamide => Adenosine 5-diphosphate + Orthophosphate + Glutamate + H+, proton + 5-phosphoribosyl-N-formyl glycineamidine | chloroplast | 6.3.5.3 | - | -
2-Formamido-5-phospo-ribosyl acetamide cyclo-ligase | Adenosine 5-triphosphate + 5-phosphoribosyl-N-formyl glycineamidine => Adenosine 5-diphosphate + Orthophosphate + H+, proton + 5-Aminoimidazole ribonucleotide | chloroplast | 6.3.3.1 | KI387_032441 | -

Genes: KI387_015548, KI387_032441, KI387_009572

Subsystem: MetaCyc:5-aminoimidazole ribonucleotide biosynthesis I